EMBL GEMs Butyrivibrio hungatei MB2003: Amino acids and related molecules
Organism: Butyrivibrio hungatei MB2003
10 reactions and 6 genes.
The model file names no subsystems; reactions are grouped by the subsystem or pathway that their identifiers have in BiGG, VMH, KEGG or MetaCyc, so a group may be only a fragment of its pathway.

1. Dihydroxy acid dehydratase  2 3 dihydroxy 3 methylpentanoate
   (R)-2,3-Dihydroxy-3-methylpentanoate -> H2O + R 2 Oxo 3 methylpentanoate  (cytosol)
   Genes: WP_071177474.1

2. Isoleucine dehydrogenase, EC 1.4.1.20, 1.4.1.9
   H2O + L-Isoleucine + Nicotinamide adenine dinucleotide <-> H+ + Nicotinamide adenine dinucleotide - reduced + Ammonium + R 2 Oxo 3 methylpentanoate  (cytosol)

3. Imidazoleglycerol phosphate dehydratase, EC 4.2.1.19
   D-erythro-1-(Imidazol-4-yl)glycerol 3-phosphate + H+ -> H2O + 3-(Imidazol-4-yl)-2-oxopropyl phosphate  (cytosol)
   Genes: WP_071176081.1

4. Histidinol phosphate transaminase, EC 2.6.1.9
   L-Glutamate + 3-(Imidazol-4-yl)-2-oxopropyl phosphate -> 2-Oxoglutarate + H+ + L-Histidinol phosphate  (cytosol)
   Genes: WP_071175905.1

5. Ornithine transacetylase, EC 2.3.1.35
   N2-Acetyl-L-ornithine + L-Glutamate <-> N-Acetyl-L-glutamate + L Ornithine  (cytosol)
   Genes: WP_071177489.1

6. Ornithine carbamoyltransferase, EC 2.1.3.3
   Carbamoyl phosphate + L Ornithine <-> L-Citrulline + H+ + Phosphate  (cytosol)

7. Phosphoribosyl AMP cyclohydrolase, EC 3.5.4.19
   H+ + H2O + 1-(5-Phosphoribosyl)-AMP -> 1-(5-Phosphoribosyl)-5-[(5-phosphoribosylamino)methylideneamino]imidazole-4-carboxamide  (cytosol)
   Genes: WP_083385819.1

8. 5 deoxyribos 5 ylhomocysteinase, EC 4.4.1.21
   H2O + S-Ribosyl-L-homocysteine -> L-Homocysteine + D-Ribose  (cytosol)

9. L methionine S oxide reductase  trdrd, EC 1.8.4.13, 1.8.4.14
   Reduced thioredoxin + L Methionine S oxide -> H2O + L-Methionine + Oxidized thioredoxin  (cytosol)
   Genes: WP_071175480.1

10. L methionine S oxide reductase  H2O2
   Hydrogen peroxide + L-Methionine -> H2O + L Methionine S oxide  (cytosol)
   Genes: WP_071175480.1

Genes: WP_071177474.1, WP_071175905.1, WP_071176081.1, WP_071175480.1, WP_071177489.1, WP_083385819.1